consensus_com (YunliEricHsieh/IMIC): Reactions with no subsystem (part 95 of 167)
Organism: an organism or community that the file does not name
47517 reactions and 12005 genes.

- MNXM1104453 + MNXM1993 => MNXM11 + MNXM6123 in the cytosol_1. MNXR190472_c1, encoded by HLX43_10535.
- MNXM1993 + MNXM5554 => MNXM9 + MNXM6908 in the cytosol_1. MNXR111786_c1_r, encoded by HLX43_01340 and HLX43_05065.
- MNXM9 + MNXM186 => H2O + MNXM280 + MNXM739946 in the cytosol_1. MNXR107093_c1, encoded by HLX43_09350.
- MNXM8 + MNXM9 + MNXM739946 => MNXM1 + MNXM10 + MNXM1108073 in the cytosol_1. MNXR191943_c1, encoded by HLX51_10745.
- MNXM40333 + MNXM1108073 => MNXM3 + MNXM727604 in the cytosol_1. MNXR191159_c1_r, no gene assigned.
- MNXM3 + MNXM60 + MNXM1105983 => MNXM1 + MNXM40333 + MNXM9 + MNXM737371 in the cytosol_1. MNXR134814_c1, encoded by HLX43_04765 and HLX43_06895 and HLX43_06900.
- MNXM1 + MNXM738702 + MNXM936 => MNXM5 + MNXM582 in the cytosol_1. MNXR109861_c1_r, encoded by HLX43_00435 or HLX43_00890 or HLX43_03495 or HLX43_06905 or HLX43_07320.
- MNXM5 + MNXM741742 => MNXM1 + MNXM738702 + MNXM725936 in the cytosol_1. MNXR150752_c1_r, encoded by HLX51_05480.
- MNXM1 + MNXM217 + MNXM1104153 => H2O + MNXM1104184 in the cytosol_1. MNXR190826_c1_r, encoded by HLX43_09350.
- H2O + MNXM1104184 => MNXM1 + MNXM217 + MNXM1104153 in the cytosol_1. MNXR190826_c1, encoded by HLX43_12155.
- MNXM1 + MNXM738702 + MNXM310 => MNXM5 + MNXM732881 in the cytosol_1. MNXR145410_c1_r, encoded by HLX43_11370.
- MNXM5 + MNXM725916 => MNXM1 + MNXM738702 + MNXM725938 in the cytosol_1. MNXR150756_c1_r, encoded by HLX51_00265 and HLX51_05820.
- MNXM1 + MNXM738702 + MNXM733586 => MNXM5 + MNXM733956 in the cytosol_1. MNXR153351_c1_r, encoded by HLX43_12655.
- MNXM1 + MNXM738702 + MNXM733553 => MNXM5 + MNXM740827 in the cytosol_1. MNXR147860_c1_r, encoded by HLX43_12995.
- MNXM1 + MNXM733114 + MNXM728026 => MNXM1104274 + MNXM735038 in the cytosol_1. MNXR148356_c1_r, encoded by HLX43_11475.
- MNXM1104274 + MNXM735038 => MNXM1 + MNXM733114 + MNXM728026 in the cytosol_1. MNXR148356_c1, encoded by HLX43_11475.
- MNXM1 + MNXM91319 + MNXM741540 => H2O + MNXM740052 in the cytosol_1. MNXR148616_c1_r, encoded by HLX43_09190.
- H2O + MNXM740052 => MNXM1 + MNXM91319 + MNXM741540 in the cytosol_1. MNXR148616_c1, encoded by HLX43_09190.
- 2 MNXM1 + MNXM738702 + MNXM383 => H2O + MNXM5 + MNXM518 in the cytosol_1. MNXR95746_c1_r, encoded by HLX43_00615 or HLX43_11560 or HLX43_15610.
- MNXM1 + MNXM26 + MNXM732924 => MNXM418 + MNXM741486 in the cytosol_1. MNXR152863_c1_r, encoded by HLX43_00700 or HLX43_11730.
- MNXM1094289 + MNXM418 => MNXM1 + MNXM26 + MNXM732926 in the cytosol_1. MNXR152866_c1, no gene assigned.
- MNXM1 + MNXM733032 + MNXM8675 => MNXM7696 + MNXM5258 in the cytosol_1. MNXR136195_c1_r, encoded by HLX43_03170 or HLX43_03310.
- MNXM7696 + MNXM5258 => MNXM1 + MNXM733032 + MNXM8675 in the cytosol_1. MNXR136195_c1, encoded by HLX43_03170 or HLX43_03310.
- MNXM1 + MNXM733032 + MNXM8674 => MNXM5258 + MNXM12742 in the cytosol_1. MNXR136196_c1_r, encoded by HLX43_03170 or HLX43_03310.
- MNXM5258 + MNXM12742 => MNXM1 + MNXM733032 + MNXM8674 in the cytosol_1. MNXR136196_c1, encoded by HLX43_03170 or HLX43_03310.
- MNXM1 + MNXM733032 + MNXM8673 => MNXM5258 + MNXM12741 in the cytosol_1. MNXR136197_c1_r, encoded by HLX43_00485.
- MNXM5258 + MNXM12741 => MNXM1 + MNXM733032 + MNXM8673 in the cytosol_1. MNXR136197_c1, encoded by HLX43_11055.
- 24 MNXM1 + 24 MNXM1103302 + MNXM5882 => 24 MNXM740148 + MNXM6247 in the cytosol_1. MNXR136285_c1_r, encoded by HLX43_03940.
- 24 MNXM740148 + MNXM6246 => 24 MNXM1 + 24 MNXM1103302 + MNXM5827 in the cytosol_1. MNXR136286_c1, encoded by HLX43_03940.
- MNXM1103302 + MNXM11394 => MNXM66 + MNXM8380 in the cytosol_1. MNXR136260_c1_r, encoded by HLX43_03940.
- MNXM509 + MNXM66 => MNXM77 + MNXM223 in the cytosol_1. MNXR99881_c1, encoded by HLX43_06810.
- MNXM737340 + MNXM223 => MNXM25 + MNXM509 in the cytosol_1. MNXR99637_c1, encoded by HLX43_08785 or HLX43_15960.
- MNXM618 + MNXM25 => MNXM1 + MNXM1104774 + MNXM291 in the cytosol_1. MNXR107052_c1_r, encoded by HLX43_11015.
- 24 MNXM1 + 24 MNXM1103302 + MNXM5827 => 24 MNXM740148 + MNXM6246 in the cytosol_1. MNXR136286_c1_r, encoded by HLX43_03940.
- 24 MNXM740148 + MNXM6248 => 24 MNXM1 + 24 MNXM1103302 + MNXM5933 in the cytosol_1. MNXR136287_c1, encoded by HLX43_03940.
- 24 MNXM1 + 24 MNXM1103302 + MNXM5933 => 24 MNXM740148 + MNXM6248 in the cytosol_1. MNXR136287_c1_r, encoded by HLX43_03940.
- 24 MNXM740148 + MNXM6242 => 24 MNXM1 + 24 MNXM1103302 + MNXM5792 in the cytosol_1. MNXR136288_c1, encoded by HLX43_03940.
- 24 MNXM1 + 24 MNXM1103302 + MNXM5792 => 24 MNXM740148 + MNXM6242 in the cytosol_1. MNXR136288_c1_r, encoded by HLX43_03940.
- 24 MNXM740148 + MNXM6240 => 24 MNXM1 + 24 MNXM1103302 + MNXM5622 in the cytosol_1. MNXR136289_c1, encoded by HLX43_03940.
- 24 MNXM1 + 24 MNXM1103302 + MNXM5622 => 24 MNXM740148 + MNXM6240 in the cytosol_1. MNXR136289_c1_r, encoded by HLX43_03940.
- 24 MNXM740148 + MNXM6244 => 24 MNXM1 + 24 MNXM1103302 + MNXM5794 in the cytosol_1. MNXR136291_c1, encoded by HLX43_03940.
- 24 MNXM1 + 24 MNXM1103302 + MNXM5794 => 24 MNXM740148 + MNXM6244 in the cytosol_1. MNXR136291_c1_r, encoded by HLX43_03940.
- 24 MNXM740148 + MNXM6241 => 24 MNXM1 + 24 MNXM1103302 + MNXM5623 in the cytosol_1. MNXR136292_c1, encoded by HLX43_03940.
- 24 MNXM1 + 24 MNXM1103302 + MNXM5623 => 24 MNXM740148 + MNXM6241 in the cytosol_1. MNXR136292_c1_r, encoded by HLX43_03940.
- 24 MNXM740148 + MNXM6243 => 24 MNXM1 + 24 MNXM1103302 + MNXM5793 in the cytosol_1. MNXR136293_c1, encoded by HLX43_01480 or HLX43_11475.
- 24 MNXM1 + 24 MNXM1103302 + MNXM5793 => 24 MNXM740148 + MNXM6243 in the cytosol_1. MNXR136293_c1_r, encoded by HLX43_13200.
- MNXM1 + MNXM40333 + MNXM9 + MNXM732402 => MNXM3 + MNXM60 + MNXM90987 in the cytosol_1. MNXR148205_c1_r, encoded by HLX43_00795.
- MNXM3 + MNXM1105881 => MNXM1 + MNXM40333 + MNXM1105998 in the cytosol_1. MNXR190176_c1, encoded by HLX43_05585.
- MNXM1105998 => MNXM1105999 in the cytosol_1. MNXR95804_c1, encoded by HLX43_14550.
- MNXM1105999 => MNXM1105998 in the cytosol_1. MNXR95804_c1_r, encoded by HLX43_14645.
- MNXM1 + MNXM7058 => H2O + MNXM6119 in the cytosol_1. MNXR95055_c1_r, encoded by HLX43_10375.
- H2O + MNXM6119 => MNXM1 + MNXM7058 in the cytosol_1. MNXR95055_c1, encoded by HLX43_11010.
- 2 MNXM1 + MNXM738702 + MNXM5656 => H2O + MNXM5 + MNXM2968 in the cytosol_1. MNXR111838_c1_r, encoded by HLX43_03510 or HLX43_04280.
- MNXM1 + MNXM12330 + MNXM2917 => H2O + MNXM91637 in the cytosol_1. MNXR101066_c1_r, encoded by HLX43_00435 or HLX43_00890 or HLX43_03495 or HLX43_06905 or HLX43_07320.
- H2O + MNXM91637 => MNXM1 + MNXM12330 + MNXM2917 in the cytosol_1. MNXR101066_c1, encoded by HLX43_00435 or HLX43_00890 or HLX43_03495 or HLX43_06905 or HLX43_07320.
- MNXM1 + MNXM29 + MNXM726965 => H2O + MNXM726749 in the cytosol_1. MNXR149049_c1_r, encoded by HLX43_03510 or HLX43_04280.
- MNXM1 + MNXM735019 + MNXM9542 => H2O + MNXM4621 in the cytosol_1. MNXR111810_c1_r, encoded by HLX43_03510 or HLX43_04280.
- H2O + MNXM4621 => MNXM1 + MNXM735019 + MNXM9542 in the cytosol_1. MNXR111810_c1, encoded by HLX43_03510 or HLX43_04280.
- MNXM1 + MNXM735019 + MNXM10169 => H2O + MNXM5857 in the cytosol_1. MNXR111813_c1_r, encoded by HLX43_03510 or HLX43_04280.
- H2O + MNXM5857 => MNXM1 + MNXM735019 + MNXM10169 in the cytosol_1. MNXR111813_c1, encoded by HLX43_03510 or HLX43_04280.
- MNXM1 + MNXM2917 + MNXM3668 => H2O + MNXM4044 in the cytosol_1. MNXR101454_c1_r, encoded by HLX43_03185.
- H2O + MNXM4044 => MNXM1 + MNXM2917 + MNXM3668 in the cytosol_1. MNXR101454_c1, encoded by HLX43_00435 or HLX43_00620 or HLX43_00890 or HLX43_02155 or HLX43_02385 or HLX43_02740 or HLX43_03360 or HLX43_03415 or HLX43_03475 or HLX43_03495 or HLX43_04605 or HLX43_04840 or HLX43_04845 or HLX43_04850 or HLX43_04915 or HLX43_04920 or HLX43_06905 or HLX43_06960 or HLX43_06985 or HLX43_07320 or HLX43_07670 or HLX43_08395 or HLX43_08920 or HLX43_09735 or HLX43_11020 or HLX43_11280 or HLX43_11560 or HLX43_11825 or HLX43_12155 or HLX43_12310 or HLX43_12655 or HLX43_12780 or HLX43_12895 or HLX43_13200 or HLX43_15110 and HLX43_04165 or HLX43_05985 and HLX43_08785 or HLX43_15960 and HLX43_08810 and HLX43_12455 and HLX43_13045 and HLX43_15745 or HLX43_03280.
- MNXM1 + MNXM124865 + MNXM1454 => MNXM123 in the cytosol_1. MNXR112153_c1_r, encoded by HLX43_00620 or HLX43_04845 or HLX43_04850 or HLX43_09735.
- MNXM123 + MNXM733156 => MNXM738804 + MNXM1103841 in the cytosol_1. MNXR145603_c1, no gene assigned.
- MNXM1102072 + MNXM1103841 => MNXM1 + MNXM1102167 + MNXM733156 in the cytosol_1. MNXR136766_c1, encoded by HLX51_04875.
- MNXM1 + MNXM276 + MNXM381 => MNXM738804 + MNXM730326 in the cytosol_1. MNXR150354_c1_r, encoded by HLX43_14545.
- MNXM738804 + MNXM730326 => MNXM1 + MNXM276 + MNXM381 in the cytosol_1. MNXR150354_c1, encoded by HLX43_00395.
- MNXM1 + MNXM738702 + MNXM146363 => MNXM5 + MNXM737068 in the cytosol_1. MNXR173194_c1_r, encoded by HLX43_04915.
- MNXM1 + MNXM738702 + MNXM5071 => MNXM5 + MNXM737068 in the cytosol_1. MNXR173195_c1_r, encoded by HLX43_14545.
- MNXM1 + MNXM738702 + MNXM730690 => MNXM5 + MNXM740330 in the cytosol_1. MNXR173234_c1_r, encoded by HLX43_04915.
- MNXM1 + MNXM738702 + MNXM735718 => MNXM5 + MNXM740330 in the cytosol_1. MNXR173235_c1_r, encoded by HLX43_13580.
- MNXM1 + MNXM738702 + MNXM1093495 => MNXM5 + MNXM3963 in the cytosol_1. MNXR173259_c1_r, no gene assigned.
- MNXM3963 => MNXM25 + MNXM69 in the cytosol_1. MNXR173102_c1, encoded by HLX43_06115.
- MNXM23 + MNXM25 => MNXM1108543 in the cytosol_1. MNXR145550_c1_r, encoded by HLX43_04355 or HLX43_05430.
- MNXM1108543 => H2O + MNXM1792 in the cytosol_1. MNXR191986_c1, encoded by HLX51_04545.
- H2O + MNXM1792 => MNXM1104204 in the cytosol_1. MNXR145622_c1, encoded by HLX43_08365.
- MNXM1104204 => MNXM741276 in the cytosol_1. MNXR152854_c1_r, encoded by HLX43_03700 or HLX43_14030.
- MNXM741276 => MNXM1104204 in the cytosol_1. MNXR152854_c1, encoded by HLX43_05145.
- MNXM1104204 => H2O + MNXM1792 in the cytosol_1. MNXR145622_c1_r, encoded by HLX43_07120 or HLX43_13025.
- H2O + MNXM1792 => MNXM1108543 in the cytosol_1. MNXR191986_c1_r, encoded by HLX51_13405 and HLX51_04885.
- MNXM741276 => H2O + MNXM1792 in the cytosol_1. MNXR145545_c1, encoded by HLX43_03700 or HLX43_14030.
- MNXM25 + MNXM69 => MNXM162 in the cytosol_1. MNXR191124_c1_r, encoded by HLX43_03700.
- MNXM8 + MNXM162 => MNXM10 + MNXM20 + MNXM13 in the cytosol_1. MNXR115984_c1, encoded by HLX43_06115.
- MNXM20 + MNXM279 => MNXM741173 + MNXM1887 in the cytosol_1. MNXR107300_c1, encoded by HLX43_14095.
- MNXM741173 + MNXM1887 => MNXM20 + MNXM279 in the cytosol_1. MNXR107300_c1_r, encoded by HLX43_15420.
- MNXM20 + MNXM713 => MNXM741173 + MNXM594 in the cytosol_1. MNXR95161_c1, encoded by HLX43_13760.
- MNXM741173 + MNXM594 => MNXM20 + MNXM713 in the cytosol_1. MNXR95161_c1_r, encoded by HLX43_13760.
- MNXM20 + MNXM1108289 => MNXM741173 + MNXM2484 in the cytosol_1. MNXR147724_c1, encoded by HLX43_00435 or HLX43_00890 or HLX43_03495 or HLX43_06905 or HLX43_07320.
- MNXM741173 + MNXM2484 => MNXM20 + MNXM1108289 in the cytosol_1. MNXR147724_c1_r, encoded by HLX43_00435 or HLX43_00890 or HLX43_03495 or HLX43_06905 or HLX43_07320.
- MNXM20 + MNXM730546 => MNXM741173 + MNXM10318 in the cytosol_1. MNXR151806_c1, encoded by HLX43_01395 and HLX43_01405.
- MNXM741173 + MNXM10318 => MNXM20 + MNXM730546 in the cytosol_1. MNXR151806_c1_r, encoded by HLX43_00435 or HLX43_00890 or HLX43_03495 or HLX43_06905 or HLX43_07320.
- MNXM20 + MNXM732376 => MNXM741173 + MNXM305 in the cytosol_1. MNXR151409_c1, encoded by HLX43_03280.
- H2O + MNXM8 + MNXM305 => 2 MNXM1 + MNXM10 + MNXM1572 in the cytosol_1. MNXR105358_c1, encoded by HLX43_14030.
- MNXM1 + MNXM738702 + MNXM732880 => MNXM5 + MNXM1255 in the cytosol_1. MNXR116013_c1_r, encoded by HLX43_04915.
- MNXM8 + MNXM1255 => MNXM1 + MNXM10 + MNXM732880 in the cytosol_1. MNXR95714_c1_r, encoded by HLX43_01860 or HLX43_12135.
- MNXM1 + MNXM738702 + MNXM909 => MNXM90191 + MNXM5 in the cytosol_1. MNXR103108_c1_r, encoded by HLX43_02320 or HLX43_02740 or HLX43_07670 or HLX43_11280.
- MNXM90191 => MNXM821 + H2O in the cytosol_1. MNXR94682_c1, no gene assigned.
- MNXM90191 + MNXM8 => MNXM1 + MNXM10 + MNXM909 in the cytosol_1. MNXR95713_c1_r, encoded by HLX43_13770 or HLX43_13840.
- MNXM1 + MNXM738702 + MNXM310 => MNXM5 + MNXM909 in the cytosol_1. MNXR101007_c1_r, encoded by HLX43_04765 or HLX43_06740 or HLX43_13245.
- H2O + MNXM8 + MNXM909 => 2 MNXM1 + MNXM10 + MNXM731834 in the cytosol_1. MNXR101019_c1, encoded by HLX43_04915.
- MNXM1 + MNXM738702 + MNXM936 => MNXM5 + MNXM34979 in the cytosol_1. MNXR173599_c1_r, encoded by HLX43_07295 or HLX43_10895.
- MNXM1 + MNXM738702 + MNXM734585 => MNXM5 + MNXM162429 in the cytosol_1. MNXR114445_c1_r, encoded by HLX43_15405.
- MNXM1 + MNXM738702 + MNXM29311 => MNXM5 + MNXM730407 in the cytosol_1. MNXR120881_c1_r, encoded by HLX43_01895 and HLX43_02415 or HLX43_04775 or HLX43_06750 or HLX43_13235 and HLX43_13240.
- MNXM1 + MNXM738702 + MNXM727363 => MNXM5 + MNXM727373 in the cytosol_1. MNXR108523_c1_r, encoded by HLX51_09745.
- MNXM1168 + MNXM727373 => H2O + MNXM606 + MNXM727363 in the cytosol_1. MNXR145182_c1, encoded by HLX43_06740.
- MNXM1 + MNXM734941 + MNXM900 => H2O + MNXM147671 in the cytosol_1. MNXR135851_c1_r, encoded by HLX51_09125 and HLX51_06800 and HLX51_02775.
- H2O + MNXM147671 => MNXM1 + MNXM734941 + MNXM900 in the cytosol_1. MNXR135851_c1, encoded by HLX51_12450 and HLX51_14225 and HLX51_08915.
- 2 MNXM1 + MNXM402 + MNXM66 => H2O + MNXM5461 in the cytosol_1. MNXR101162_c1_r, encoded by HLX51_13970.
- H2O + MNXM5461 => 2 MNXM1 + MNXM402 + MNXM66 in the cytosol_1. MNXR101162_c1, encoded by HLX51_08145.
- MNXM1 + MNXM402 + MNXM66 => H2O + MNXM1103432 in the cytosol_1. MNXR101141_c1_r, encoded by HLX51_13125 and HLX51_10805 or HLX51_01090 and HLX51_12170 or HLX51_10900.
- H2O + MNXM1103432 => MNXM1 + MNXM402 + MNXM66 in the cytosol_1. MNXR101141_c1, encoded by HLX51_13125 and HLX51_10805 or HLX51_01090 and HLX51_12170 or HLX51_10900.
- 2 MNXM1 + MNXM66 + MNXM65309 => H2O + MNXM5480 in the cytosol_1. MNXR135865_c1_r, encoded by HLX51_13215.
- H2O + MNXM5480 => 2 MNXM1 + MNXM66 + MNXM65309 in the cytosol_1. MNXR135865_c1, encoded by HLX51_02335.
- MNXM1 + MNXM402 + MNXM734941 => H2O + MNXM146494 in the cytosol_1. MNXR135880_c1_r, encoded by HLX51_10730.
- H2O + MNXM146494 => MNXM1 + MNXM402 + MNXM734941 in the cytosol_1. MNXR135880_c1, no gene assigned.
- 2 MNXM1 + MNXM66 + MNXM65309 => H2O + MNXM732146 in the cytosol_1. MNXR135846_c1_r, encoded by HLX51_03385 and HLX51_01135 and HLX51_08370 and HLX51_03995 and HLX51_08995 and HLX51_10030 and HLX51_05920 and HLX51_02470 and HLX51_11335 and HLX51_05910 or HLX51_01095.
- H2O + MNXM732146 => 2 MNXM1 + MNXM66 + MNXM65309 in the cytosol_1. MNXR135846_c1, encoded by HLX51_03385 and HLX51_01135 and HLX51_08370 and HLX51_03995 and HLX51_08995 and HLX51_10030 and HLX51_05920 and HLX51_02470 and HLX51_11335 and HLX51_05910 or HLX51_01095.
- MNXM1 + MNXM1106891 + MNXM900 => H2O + MNXM147674 in the cytosol_1. MNXR135858_c1_r, encoded by HLX51_08335.
- H2O + MNXM147674 => MNXM1 + MNXM1106891 + MNXM900 in the cytosol_1. MNXR135858_c1, encoded by HLX51_08335.
- H2O + MNXM1106891 => MNXM1 + MNXM89612 + MNXM66 in the cytosol_1. MNXR100413_c1, encoded by HLX43_13010.
- MNXM1 + MNXM402 + MNXM1106891 => H2O + MNXM146498 in the cytosol_1. MNXR135885_c1_r, encoded by HLX51_06285.
- H2O + MNXM146498 => MNXM1 + MNXM402 + MNXM1106891 in the cytosol_1. MNXR135885_c1, encoded by HLX51_03615.
- MNXM1 + MNXM236 + MNXM1106891 => H2O + MNXM147676 in the cytosol_1. MNXR135859_c1_r, encoded by HLX51_13125 and HLX51_10805 or HLX51_01090 and HLX51_12170 or HLX51_10900.
- H2O + MNXM147676 => MNXM1 + MNXM236 + MNXM1106891 in the cytosol_1. MNXR135859_c1, encoded by HLX51_13125 and HLX51_10805 or HLX51_01090 and HLX51_12170 or HLX51_10900.
- MNXM1 + MNXM236 + MNXM1106891 => H2O + MNXM146501 in the cytosol_1. MNXR135890_c1_r, encoded by HLX51_00250.
- H2O + MNXM146501 => MNXM1 + MNXM236 + MNXM1106891 in the cytosol_1. MNXR135890_c1, encoded by HLX51_00250.
- MNXM1 + MNXM1106891 + MNXM83847 => H2O + MNXM147677 in the cytosol_1. MNXR135856_c1_r, encoded by HLX51_09450.
- H2O + MNXM147677 => MNXM1 + MNXM1106891 + MNXM83847 in the cytosol_1. MNXR135856_c1, encoded by HLX51_08910 and HLX51_10945.
- MNXM1 + MNXM314 + MNXM1106891 => H2O + MNXM146503 in the cytosol_1. MNXR135886_c1_r, encoded by HLX51_03120.
- H2O + MNXM146503 => MNXM1 + MNXM314 + MNXM1106891 in the cytosol_1. MNXR135886_c1, encoded by HLX51_03120.
- MNXM1 + MNXM1106891 + MNXM65309 => H2O + MNXM146500 in the cytosol_1. MNXR135891_c1_r, encoded by HLX51_03590.
- H2O + MNXM146500 => MNXM1 + MNXM1106891 + MNXM65309 in the cytosol_1. MNXR135891_c1, encoded by HLX51_13985.
- MNXM1 + MNXM402 + MNXM1106891 => H2O + MNXM147673 in the cytosol_1. MNXR135854_c1_r, encoded by HLX51_02840 and HLX51_14830.
- H2O + MNXM147673 => MNXM1 + MNXM402 + MNXM1106891 in the cytosol_1. MNXR135854_c1, encoded by HLX51_08565.
- MNXM1 + MNXM314 + MNXM1106891 => H2O + MNXM147678 in the cytosol_1. MNXR135855_c1_r, encoded by HLX51_05690.
- H2O + MNXM147678 => MNXM1 + MNXM314 + MNXM1106891 in the cytosol_1. MNXR135855_c1, encoded by HLX51_05690.
- MNXM1 + MNXM1106891 + MNXM65309 => H2O + MNXM6608 in the cytosol_1. MNXR135860_c1_r, encoded by HLX51_00250.
- H2O + MNXM6608 => MNXM1 + MNXM1106891 + MNXM65309 in the cytosol_1. MNXR135860_c1, encoded by HLX51_00250.
- MNXM1 + MNXM1106891 + MNXM900 => H2O + MNXM146499 in the cytosol_1. MNXR135889_c1_r, encoded by HLX51_06115.
- H2O + MNXM146499 => MNXM1 + MNXM1106891 + MNXM900 in the cytosol_1. MNXR135889_c1, encoded by HLX51_10635 and HLX51_08415 and HLX51_03980 and HLX51_03375 and HLX51_08350 and HLX51_09190 and HLX51_04415 and HLX51_11220.
- 2 MNXM1 + MNXM236 + MNXM66 => H2O + MNXM5481 in the cytosol_1. MNXR101167_c1_r, encoded by HLX51_08270.
- H2O + MNXM5481 => 2 MNXM1 + MNXM236 + MNXM66 in the cytosol_1. MNXR101167_c1, encoded by HLX51_08270.
- MNXM1 + MNXM726947 => MNXM726703 in the cytosol_1. MNXR145733_c1_r, encoded by HLX51_00250.
- MNXM726703 => MNXM1 + MNXM726947 in the cytosol_1. MNXR145733_c1, encoded by HLX51_06730.
- MNXM1 + MNXM734941 + MNXM65309 => H2O + MNXM146496 in the cytosol_1. MNXR135884_c1_r, encoded by HLX51_11485.
- H2O + MNXM146496 => MNXM1 + MNXM734941 + MNXM65309 in the cytosol_1. MNXR135884_c1, encoded by HLX51_13480.
- MNXM1 + MNXM314 + MNXM734941 => H2O + MNXM3446 in the cytosol_1. MNXR135881_c1_r, encoded by HLX51_01750.
- H2O + MNXM3446 => MNXM1 + MNXM314 + MNXM734941 in the cytosol_1. MNXR135881_c1, encoded by HLX51_10720.
- MNXM1 + MNXM236 + MNXM734941 => H2O + MNXM34811 in the cytosol_1. MNXR145469_c1_r, encoded by HLX51_10105.
- H2O + MNXM34811 => MNXM1 + MNXM236 + MNXM734941 in the cytosol_1. MNXR145469_c1, encoded by HLX51_10105.
- MNXM1 + MNXM236 + MNXM66 => H2O + MNXM734212 in the cytosol_1. MNXR101146_c1_r, encoded by HLX51_05625 and HLX51_14975.
- H2O + MNXM734212 => MNXM1 + MNXM236 + MNXM66 in the cytosol_1. MNXR101146_c1, encoded by HLX51_02335.
- MNXM1 + MNXM726339 + MNXM1094288 => MNXM1094289 + MNXM727657 in the cytosol_1. MNXR151670_c1_r, encoded by HLX51_00250.
- MNXM1094289 + MNXM418 + MNXM741334 => MNXM1 + MNXM26 + MNXM726339 + MNXM738068 + MNXM729079 in the cytosol_1. MNXR152929_c1, encoded by HLX43_06810.
- 2 MNXM1 + MNXM66 + MNXM900 => H2O + MNXM5464 in the cytosol_1. MNXR135864_c1_r, encoded by HLX51_11940 or HLX51_11935.
- H2O + MNXM5464 => 2 MNXM1 + MNXM66 + MNXM900 in the cytosol_1. MNXR135864_c1, encoded by HLX51_11940 or HLX51_11935.
- MNXM1 + MNXM314 + MNXM734941 => H2O + MNXM6598 in the cytosol_1. MNXR135848_c1_r, encoded by HLX51_03385 and HLX51_01135 and HLX51_08370 and HLX51_08995 and HLX51_03995 and HLX51_10030 and HLX51_05920 and HLX51_02470 and HLX51_11335 and HLX51_05910 or HLX51_01095.
- H2O + MNXM6598 => MNXM1 + MNXM314 + MNXM734941 in the cytosol_1. MNXR135848_c1, encoded by HLX51_12115.
- MNXM1 + MNXM402 + MNXM734941 => H2O + MNXM147670 in the cytosol_1. MNXR135847_c1_r, encoded by HLX51_00250.
- H2O + MNXM147670 => MNXM1 + MNXM402 + MNXM734941 in the cytosol_1. MNXR135847_c1, encoded by HLX51_08910 and HLX51_10945.
- MNXM1 + MNXM39 + MNXM733142 => H2O + MNXM727853 in the cytosol_1. MNXR153575_c1_r, encoded by HLX51_00250.
- H2O + MNXM727853 => MNXM1 + MNXM39 + MNXM733142 in the cytosol_1. MNXR153575_c1, encoded by HLX51_00250.
- 2 MNXM1 + MNXM314 + MNXM66 => H2O + MNXM5491 in the cytosol_1. MNXR101163_c1_r, encoded by HLX51_02550.
- H2O + MNXM5491 => 2 MNXM1 + MNXM314 + MNXM66 in the cytosol_1. MNXR101163_c1, encoded by HLX51_08910 and HLX51_10945.
- MNXM1 + MNXM737787 + MNXM66 => H2O + MNXM741695 in the cytosol_1. MNXR145118_c1_r, encoded by HLX51_14585.
- H2O + MNXM741695 => MNXM1 + MNXM737787 + MNXM66 in the cytosol_1. MNXR145118_c1, encoded by HLX51_08565.
- MNXM1 + MNXM734941 + MNXM83847 => H2O + MNXM147672 in the cytosol_1. MNXR135849_c1_r, encoded by HLX51_08335.
- H2O + MNXM147672 => MNXM1 + MNXM734941 + MNXM83847 in the cytosol_1. MNXR135849_c1, encoded by HLX51_08335.
- MNXM1 + MNXM734941 + MNXM900 => H2O + MNXM146495 in the cytosol_1. MNXR135883_c1_r, encoded by HLX51_03385 and HLX51_01135 and HLX51_08370 and HLX51_03995 and HLX51_08995 and HLX51_10030 and HLX51_05920 and HLX51_02470 and HLX51_11335 and HLX51_05910 or HLX51_01095.
- H2O + MNXM146495 => MNXM1 + MNXM734941 + MNXM900 in the cytosol_1. MNXR135883_c1, no gene assigned.
- 2 MNXM1 + MNXM66 + MNXM900 => H2O + MNXM91047 in the cytosol_1. MNXR135845_c1_r, encoded by HLX51_05840.
- H2O + MNXM91047 => 2 MNXM1 + MNXM66 + MNXM900 in the cytosol_1. MNXR135845_c1, encoded by HLX51_00255.
- MNXM1 + MNXM314 + MNXM66 => H2O + MNXM734522 in the cytosol_1. MNXR135843_c1_r, encoded by HLX51_12465.
- H2O + MNXM734522 => MNXM1 + MNXM314 + MNXM66 in the cytosol_1. MNXR135843_c1, encoded by HLX51_12465.
- MNXM1 + MNXM738804 + MNXM1103313 + MNXM1100966 + MNXM8975 => MNXM1103553 + MNXM1102072 + MNXM36 in the cytosol_1. MNXR122271_c1_r, encoded by HLX51_05485.
- MNXM1102072 + MNXM2152 => MNXM1102167 + MNXM739345 in the cytosol_1. MNXR149828_c1, encoded by HLX43_00695 or HLX43_04840.
- 2 MNXM1102072 + MNXM1020 + MNXM1107418 + 2 MNXM169 => 2 MNXM738804 + MNXM304 + 2 MNXM178 + 2 MNXM1103313 in the cytosol_1. MNXR144570_c1, encoded by HLX43_03740 or HLX43_03870 or HLX43_04035.
- MNXM3 + MNXM304 => MNXM11 + MNXM1104306 in the cytosol_1. MNXR190726_c1, encoded by HLX43_08665.
- MNXM1104306 + MNXM729239 => MNXM1 + MNXM728294 + MNXM96075 in the cytosol_1. MNXR142232_c1, encoded by HLX43_13185.
- MNXM1 + MNXM40333 + MNXM9 + MNXM10505 => MNXM3 + MNXM1108206 + MNXM8234 in the cytosol_1. MNXR118081_c1_r, encoded by HLX51_12185.
- H2O + MNXM735438 + MNXM1108206 => MNXM729302 + MNXM46 + MNXM732620 in the cytosol_1. MNXR154806_c1, encoded by HLX43_04105.
- MNXM1105762 + MNXM46 => MNXM1 + MNXM1107192 + MNXM1105937 in the cytosol_1. MNXR192647_c1_r, encoded by HLX51_03010.
- MNXM1107192 + MNXM232 => MNXM46 + MNXM191 in the cytosol_1. MNXR101440_c1, encoded by HLX43_03320.
- MNXM23 + MNXM46 => MNXM1522 in the cytosol_1. MNXR106486_c1_r, encoded by HLX51_05690.
- MNXM1522 => MNXM23 + MNXM46 in the cytosol_1. MNXR106486_c1, encoded by HLX51_10860.
- MNXM23 + MNXM732376 => MNXM1105732 + MNXM305 in the cytosol_1. MNXR134416_c1_r, encoded by HLX43_04330.
- MNXM1105732 + MNXM142 => H2O + MNXM1092536 in the cytosol_1. MNXR154652_c1_r, encoded by HLX43_14645.
- H2O + MNXM1092536 => MNXM1105732 + MNXM142 in the cytosol_1. MNXR154652_c1, encoded by HLX43_14645.
- MNXM1105732 + MNXM29 => H2O + MNXM1092540 in the cytosol_1. MNXR154654_c1_r, encoded by HLX43_14645.
- H2O + MNXM1092540 => MNXM1105732 + MNXM29 in the cytosol_1. MNXR154654_c1, encoded by HLX43_14645.
- MNXM741173 + MNXM1105732 => H2O + MNXM8263 in the cytosol_1. MNXR137143_c1_r, encoded by HLX43_14645.
- H2O + MNXM8263 => MNXM741173 + MNXM1105732 in the cytosol_1. MNXR137143_c1, encoded by HLX43_14645.
- MNXM1105732 + MNXM1107769 => H2O + MNXM1092538 in the cytosol_1. MNXR154656_c1_r, encoded by HLX43_14645.
- H2O + MNXM1092538 => MNXM1105732 + MNXM1107769 in the cytosol_1. MNXR154656_c1, encoded by HLX43_14645.
- MNXM1105732 + MNXM1107418 => MNXM738068 in the cytosol_1. MNXR138195_c1_r, encoded by HLX43_10235 or HLX43_14335.
- MNXM738068 + MNXM739517 => MNXM1 + MNXM26 + MNXM729663 in the cytosol_1. MNXR134353_c1, encoded by HLX43_03475 or HLX43_12310.
- MNXM1 + MNXM740696 + MNXM97429 => MNXM728540 + MNXM97327 in the cytosol_1. MNXR176573_c1_r, no gene assigned.
- MNXM728540 + MNXM91491 => MNXM1 + MNXM740696 + MNXM4090 in the cytosol_1. MNXR150066_c1, encoded by HLX43_15110.
- H2O + MNXM728540 => MNXM1 + MNXM750 + MNXM740696 in the cytosol_1. MNXR150153_c1, no gene assigned.
- MNXM3 + MNXM727276 + MNXM750 => MNXM1 + MNXM11 + MNXM728294 + MNXM1093479 in the cytosol_1. MNXR191037_c1, encoded by HLX43_03580 or HLX43_05125 or HLX43_07665 or HLX43_07920 or HLX43_09250 or HLX43_10595 or HLX43_15105.
- MNXM728540 + MNXM97327 => MNXM1 + MNXM740696 + MNXM97429 in the cytosol_1. MNXR176573_c1, no gene assigned.
- MNXM26 + MNXM5116 => H2O + MNXM1107574 in the cytosol_1. MNXR109369_c1_r, encoded by HLX43_05085 or HLX43_05930 or HLX43_12780 or HLX43_13840.
- H2O + MNXM1107574 => MNXM26 + MNXM5116 in the cytosol_1. MNXR109369_c1, encoded by HLX43_05085 or HLX43_05930 or HLX43_12780 or HLX43_13840.
- MNXM26 + MNXM1104673 => MNXM1 + MNXM1104266 + MNXM728199 in the cytosol_1. MNXR109645_c1_r, encoded by HLX43_02745 or HLX43_11275.
- MNXM1104266 + MNXM353 => MNXM727276 + MNXM739517 in the cytosol_1. MNXR145261_c1, encoded by HLX51_14085.
- MNXM3 + MNXM727276 + MNXM4290 => MNXM11 + MNXM728294 + MNXM2321 in the cytosol_1. MNXR107869_c1, encoded by HLX43_00435 or HLX43_00890 or HLX43_03495 or HLX43_06905 or HLX43_07320.
- MNXM727276 + MNXM1872 => H2O + MNXM1104266 + MNXM480 in the cytosol_1. MNXR190690_c1, no gene assigned.
- MNXM1104266 + MNXM1106160 => MNXM727276 + MNXM1104572 in the cytosol_1. MNXR190507_c1_r, encoded by HLX43_05930 or HLX43_11015.
- MNXM727276 + MNXM735308 => MNXM1 + MNXM1104266 + MNXM1104318 in the cytosol_1. MNXR109642_c1, encoded by HLX43_14030.
- MNXM1104266 + MNXM1093064 => MNXM727276 + MNXM1092868 in the cytosol_1. MNXR157846_c1_r, encoded by HLX43_14645.
- MNXM3 + MNXM727276 + MNXM3318 => MNXM11 + MNXM728294 + MNXM3070 in the cytosol_1. MNXR111059_c1, encoded by HLX43_01305.
- MNXM3 + MNXM727276 + MNXM3990 => MNXM11 + MNXM728294 + MNXM5743 in the cytosol_1. MNXR134815_c1, encoded by HLX43_03580 or HLX43_05125 or HLX43_07665 or HLX43_07920 or HLX43_09250 or HLX43_10595 or HLX43_15105.
- MNXM5743 + MNXM9623 => MNXM1 + MNXM727276 + MNXM6583 in the cytosol_1. MNXR136212_c1, encoded by HLX43_11055.
- MNXM1103718 + MNXM6583 => MNXM1 + MNXM11 + MNXM8382 in the cytosol_1. MNXR136218_c1, encoded by HLX51_00250.
- MNXM66 + MNXM8382 => MNXM1103302 + MNXM11398 in the cytosol_1. MNXR136257_c1, encoded by HLX43_00485.
- H2O + MNXM11398 => MNXM1 + MNXM9 + MNXM5132 in the cytosol_1. MNXR136263_c1, no gene assigned.
- MNXM9 + MNXM1101283 => MNXM1 + MNXM216 + MNXM1103205 in the cytosol_1. MNXR188678_c1, encoded by HLX43_11855.
- MNXM1103205 + MNXM1102325 => MNXM9 + MNXM733458 in the cytosol_1. MNXR189834_c1_r, encoded by HLX43_04230.
- MNXM9 + MNXM733458 => MNXM1103205 + MNXM1102325 in the cytosol_1. MNXR189834_c1, encoded by HLX43_04230.
- MNXM9 + MNXM1103769 => MNXM1103205 + MNXM174 in the cytosol_1. MNXR188726_c1, encoded by HLX43_10375.
- MNXM1104453 + MNXM174 => MNXM11 + MNXM1104385 in the cytosol_1. MNXR189022_c1, encoded by HLX43_06615 or HLX43_14545 or HLX43_16120.
- H2O + MNXM1104385 => MNXM9 + MNXM1103769 in the cytosol_1. MNXR188525_c1, encoded by HLX51_10725.
- MNXM9 + MNXM730841 => MNXM1 + MNXM1103205 + MNXM1094080 in the cytosol_1. MNXR107431_c1, encoded by HLX43_04005.
- MNXM9 + MNXM1106022 => MNXM1137670 + MNXM1106066 in the cytosol_1. MNXR147776_c1, encoded by HLX43_04805 or HLX43_11180 or HLX43_15665.
- MNXM9 + MNXM448 => MNXM1105858 + MNXM1106066 in the cytosol_1. MNXR192190_c1, encoded by HLX43_00255.
- MNXM9 + MNXM736546 => MNXM1137670 + MNXM1106066 in the cytosol_1. MNXR110947_c1, encoded by HLX43_00695 or HLX43_04840.
- MNXM9 + MNXM1106022 => MNXM1137670 + MNXM1106068 in the cytosol_1. MNXR134791_c1, encoded by HLX43_09685.
- MNXM1106068 + MNXM18182 => MNXM9 + MNXM8348 in the cytosol_1. MNXR136341_c1_r, encoded by HLX43_10080.
- MNXM8348 => MNXM738131 in the cytosol_1. MNXR145022_c1, encoded by HLX43_02100.
- MNXM738131 => MNXM727744 in the cytosol_1. MNXR136010_c1_r, encoded by HLX43_03700.
- MNXM727744 => MNXM738131 in the cytosol_1. MNXR136010_c1, encoded by HLX43_03700.
- MNXM9 + MNXM8348 => MNXM1106068 + MNXM18182 in the cytosol_1. MNXR136341_c1, encoded by HLX43_03580 or HLX43_05125 or HLX43_07665 or HLX43_07920 or HLX43_09250 or HLX43_10595 or HLX43_15105.
- MNXM9 + MNXM725905 => MNXM1106068 + MNXM727744 in the cytosol_1. MNXR151509_c1, encoded by HLX43_07235.
- MNXM9 + MNXM1106000 => MNXM1105027 + MNXM1106066 in the cytosol_1. MNXR173221_c1, encoded by HLX43_00700 or HLX43_11730.
- MNXM1105027 => MNXM1105026 in the cytosol_1. MNXR107082_c1, spontaneous (no gene).
- MNXM1105026 => MNXM729613 in the cytosol_1. MNXR173094_c1, encoded by HLX43_04830.
- MNXM729613 => MNXM1137670 in the cytosol_1. MNXR146755_c1_r, encoded by HLX43_12145.
- MNXM729613 => MNXM1105026 in the cytosol_1. MNXR173094_c1_r, encoded by HLX43_04830.
- MNXM1105026 => MNXM1105027 in the cytosol_1. MNXR107082_c1_r, spontaneous (no gene).
- MNXM1105027 => MNXM729613 in the cytosol_1. MNXR146754_c1, encoded by HLX43_08665.
- MNXM729613 => MNXM1105027 in the cytosol_1. MNXR146754_c1_r, encoded by HLX43_08665.
- MNXM3 + MNXM1105027 => MNXM1 + MNXM40333 + MNXM1105855 in the cytosol_1. MNXR191954_c1, encoded by HLX43_11825.
- MNXM40333 + MNXM1103718 => MNXM3 + MNXM1102191 in the cytosol_1. MNXR188503_c1_r, encoded by HLX43_12145.
- H2O + MNXM3 + MNXM90585 => MNXM1 + MNXM40333 + MNXM729216 in the cytosol_1. MNXR152984_c1, encoded by HLX43_01415 or HLX43_10525 or HLX43_10530.
- MNXM40333 + MNXM394 => MNXM3 + MNXM152 in the cytosol_1. MNXR101937_c1_r, encoded by HLX43_12145.
- MNXM3 + MNXM548 => MNXM1 + MNXM40333 + MNXM366 in the cytosol_1. MNXR103357_c1, encoded by HLX43_01070 or HLX43_06850 or HLX43_10445 or HLX43_14875.
- H2O + MNXM366 => MNXM9 + MNXM548 in the cytosol_1. MNXR100763_c1, encoded by HLX43_02300.
- MNXM9 + MNXM1106022 => MNXM1105026 + MNXM1106066 in the cytosol_1. MNXR173309_c1, encoded by HLX43_00695 or HLX43_04840.
- MNXM9 + MNXM1106022 => MNXM1105027 + MNXM1106066 in the cytosol_1. MNXR173310_c1, encoded by HLX43_00615 or HLX43_11560 or HLX43_15610.
- MNXM1105027 + MNXM736965 => MNXM1107192 + MNXM1106720 in the cytosol_1. MNXR173331_c1_r, encoded by HLX43_14030.
- MNXM1107192 + MNXM1106720 => MNXM1105027 + MNXM736965 in the cytosol_1. MNXR173331_c1, encoded by HLX43_12845.
- MNXM509 + MNXM1107192 => MNXM223 + MNXM46 in the cytosol_1. MNXR101441_c1, encoded by HLX43_05105.
- MNXM1107192 + MNXM727389 => MNXM46 + MNXM7517 in the cytosol_1. MNXR145569_c1, encoded by HLX43_06740.
- MNXM1107192 => H2O + MNXM737340 in the cytosol_1. MNXR99705_c1_r, no gene assigned.
- 3 MNXM737340 + MNXM351 => 3 MNXM25 + MNXM1108136 in the cytosol_1. MNXR146111_c1, encoded by HLX43_01070 or HLX43_01085 or HLX43_15630.
- MNXM1108136 + MNXM726711 => 2 MNXM1 + MNXM249 in the cytosol_1. MNXR99471_c1, encoded by HLX43_13000 or (HLX43_10255 and HLX43_13000) or (HLX43_13000 and HLX43_14290).
- MNXM25 + MNXM69 => MNXM3963 in the cytosol_1. MNXR173102_c1_r, encoded by HLX43_08340.
- MNXM8 + MNXM3963 => MNXM10 + MNXM20 + MNXM13 in the cytosol_1. MNXR173110_c1, encoded by HLX43_00670.
- MNXM20 + MNXM1152 => MNXM741173 + MNXM1763 in the cytosol_1. MNXR104477_c1, encoded by HLX43_12845.
- MNXM741173 + MNXM1763 => MNXM20 + MNXM1152 in the cytosol_1. MNXR104477_c1_r, encoded by HLX43_12845.
- MNXM20 + MNXM696 => MNXM741173 + MNXM737312 in the cytosol_1. MNXR149850_c1, encoded by HLX43_09115.
- MNXM8 + MNXM737312 => MNXM10 + MNXM13 + MNXM153 in the cytosol_1. MNXR146103_c1, encoded by HLX43_00145.
- MNXM1108206 + MNXM737312 => MNXM46 + MNXM696 in the cytosol_1. MNXR147400_c1_r, encoded by HLX43_04915.
- MNXM8 + MNXM696 => MNXM10 + MNXM13 + MNXM76 in the cytosol_1. MNXR106658_c1, encoded by HLX51_06115.
- MNXM3 + MNXM76 + MNXM90668 => MNXM1 + MNXM11 + MNXM728294 + MNXM741216 in the cytosol_1. MNXR146618_c1, encoded by HLX43_00620 or HLX43_01005 or HLX43_04845 or HLX43_04850 or HLX43_09735.
- MNXM29 + MNXM76 => H2O + MNXM740896 in the cytosol_1. MNXR151487_c1_r, encoded by HLX51_01930.
- H2O + MNXM740896 => MNXM29 + MNXM76 in the cytosol_1. MNXR151487_c1, encoded by HLX51_08565.
- MNXM3 + MNXM29 + MNXM90340 => MNXM1 + MNXM11 + MNXM728294 + MNXM741183 in the cytosol_1. MNXR145098_c1, encoded by HLX43_05270.
- MNXM1108206 + MNXM29 => H2O + MNXM731368 in the cytosol_1. MNXR154646_c1_r, encoded by HLX43_14645.
- H2O + MNXM731368 => MNXM1108206 + MNXM29 in the cytosol_1. MNXR154646_c1, encoded by HLX43_14645.
- MNXM735438 + MNXM1108206 => MNXM1 + MNXM732620 + MNXM599 in the cytosol_1. MNXR96094_c1, encoded by HLX43_04825 or HLX43_10930.
- MNXM3 + MNXM1108206 + MNXM737371 => MNXM1 + MNXM40333 + MNXM9 + MNXM1104647 in the cytosol_1. MNXR192576_c1, encoded by HLX43_00215 or HLX43_13040 or HLX43_15300.
- MNXM1104647 => MNXM737340 + MNXM1103365 in the cytosol_1. MNXR189171_c1, encoded by HLX43_02910.
- MNXM737340 + MNXM1103365 => MNXM1104647 in the cytosol_1. MNXR189171_c1_r, encoded by HLX43_14875.
- MNXM737340 + MNXM739527 => MNXM722743 in the cytosol_1. MNXR138059_c1_r, no gene assigned.
- MNXM722743 => MNXM737340 + MNXM739527 in the cytosol_1. MNXR138059_c1, encoded by HLX43_09595 or HLX43_12645.
- H2O + MNXM739527 => MNXM741175 + MNXM117 in the cytosol_1. MNXR95945_c1, encoded by HLX43_12650.
- MNXM741175 => MNXM1148 in the cytosol_1. MNXR106636_c1, encoded by HLX43_10730.
- MNXM741175 => MNXM114 + MNXM729302 in the cytosol_1. MNXR102218_c1, encoded by HLX51_13970.
- MNXM741175 + MNXM138 => MNXM1 + MNXM9 + MNXM732471 in the cytosol_1. MNXR102137_c1, encoded by HLX51_00250.
- MNXM26 + MNXM732471 => H2O + MNXM3314 in the cytosol_1. MNXR112547_c1_r, encoded by HLX51_14135.
- H2O + MNXM3314 => MNXM26 + MNXM732471 in the cytosol_1. MNXR112547_c1, encoded by HLX51_07350.
- MNXM26 + MNXM733979 => MNXM2078 in the cytosol_1. MNXR111669_c1_r, encoded by HLX43_02320 or HLX43_02740 or HLX43_11280 and HLX43_07670.
- MNXM2078 => MNXM26 + MNXM733979 in the cytosol_1. MNXR111669_c1, encoded by HLX43_02320 or HLX43_02740 or HLX43_11280 and HLX43_07670.
- MNXM26 + MNXM3159 => MNXM1 + MNXM1104266 + MNXM733230 in the cytosol_1. MNXR116529_c1_r, encoded by HLX43_14030.
- MNXM1104266 + MNXM1277 => MNXM727276 + MNXM730606 in the cytosol_1. MNXR145929_c1_r, no gene assigned.
- MNXM3 + MNXM727276 + MNXM4586 => MNXM11 + MNXM728294 + MNXM5745 in the cytosol_1. MNXR134816_c1, encoded by HLX43_03580 or HLX43_05125 or HLX43_07665 or HLX43_07920 or HLX43_09250 or HLX43_10595 or HLX43_15105.
- MNXM5745 + MNXM9604 => MNXM1 + MNXM727276 + MNXM6574 in the cytosol_1. MNXR136214_c1, encoded by HLX43_11055.
- MNXM1103718 + MNXM6574 => MNXM1 + MNXM11 + MNXM8378 in the cytosol_1. MNXR136220_c1, encoded by HLX51_00250.
- MNXM66 + MNXM8378 => MNXM1103302 + MNXM11360 in the cytosol_1. MNXR136259_c1, encoded by HLX43_00485.
- H2O + MNXM11360 => MNXM1 + MNXM9 + MNXM5125 in the cytosol_1. MNXR136265_c1, no gene assigned.
- MNXM9 + MNXM448 => MNXM1106066 + MNXM1105855 in the cytosol_1. MNXR192191_c1, encoded by HLX43_04840.
- MNXM9 + MNXM448 => MNXM1105856 + MNXM1106066 in the cytosol_1. MNXR115126_c1, encoded by HLX43_14275.
- MNXM9 + MNXM737240 => MNXM1106068 + MNXM727744 in the cytosol_1. MNXR173477_c1, encoded by HLX43_13270.
- MNXM9 + MNXM736546 => MNXM1105026 + MNXM1106066 in the cytosol_1. MNXR173515_c1, encoded by HLX43_00695 or HLX43_04840.
- MNXM9 + MNXM736546 => MNXM1105027 + MNXM1106066 in the cytosol_1. MNXR173516_c1, encoded by HLX43_04765 or HLX43_06740 or HLX43_13245.
- MNXM9 + MNXM1365 => MNXM73 + MNXM1265 in the cytosol_1. MNXR103226_c1_r, encoded by HLX43_10720.
- MNXM73 + MNXM1265 => MNXM9 + MNXM1365 in the cytosol_1. MNXR103226_c1, no gene assigned.
- MNXM1365 => MNXM9 + MNXM337 in the cytosol_1. MNXR96709_c1, encoded by HLX43_05105.
- MNXM337 + MNXM37 => MNXM741173 + MNXM1458 in the cytosol_1. MNXR95440_c1, encoded by HLX43_13115.
- MNXM1458 => MNXM1 + MNXM23 + MNXM421 in the cytosol_1. MNXR95436_c1, encoded by HLX43_10525.
- MNXM23 + MNXM739946 => MNXM649 in the cytosol_1. MNXR153444_c1_r, encoded by HLX43_03475 or HLX43_11020 or HLX43_12310.
- MNXM649 => MNXM23 + MNXM739945 in the cytosol_1. MNXR153443_c1, encoded by HLX43_12245.
- MNXM23 + MNXM69 => MNXM1106168 in the cytosol_1. MNXR146939_c1_r, encoded by HLX43_03700.
- MNXM1106168 => MNXM23 + MNXM69 in the cytosol_1. MNXR146939_c1, encoded by HLX43_03700.
- MNXM23 + MNXM741173 => MNXM20 + MNXM1105732 in the cytosol_1. MNXR95698_c1_r, encoded by HLX51_00250.
- MNXM1105732 + MNXM305 => MNXM23 + MNXM162802 in the cytosol_1. MNXR107287_c1_r, encoded by HLX43_01600.
- 2 MNXM23 => MNXM2196 in the cytosol_1. MNXR106336_c1_r, encoded by HLX51_00250.
- MNXM2196 => 2 MNXM23 in the cytosol_1. MNXR106336_c1, encoded by HLX51_00250.
- MNXM1105732 + MNXM392 => MNXM23 + MNXM737787 in the cytosol_1. MNXR104504_c1_r, encoded by HLX43_13290 and HLX43_13295.
- MNXM737787 + MNXM4507 => MNXM1 + MNXM1103302 + MNXM7659 in the cytosol_1. MNXR103266_c1, no gene assigned.
- MNXM737787 => MNXM23 + MNXM729302 in the cytosol_1. MNXR146410_c1, encoded by HLX43_01080 or (HLX43_04685 and HLX43_09540 and HLX43_13080 and HLX43_13085).
- MNXM737787 => MNXM694 in the cytosol_1. MNXR104348_c1, encoded by HLX43_00265 or HLX43_03370 or HLX43_03375 or HLX43_12765.
- MNXM694 => MNXM737787 in the cytosol_1. MNXR104348_c1_r, encoded by HLX43_13690.
- MNXM737787 + MNXM735090 => H2O + MNXM741553 in the cytosol_1. MNXR146597_c1, encoded by HLX43_01395 or HLX43_01405.
- MNXM3 + MNXM741553 + MNXM90755 => MNXM1 + MNXM11 + MNXM728294 + MNXM741203 in the cytosol_1. MNXR146604_c1, encoded by HLX43_13190.